model (C-CoMP-STC/GEM-mit1002): Transport, Inner Membrane
Organism: an organism or community that the file does not name
10 reactions and 3 genes.
The model file names no subsystems; reactions are grouped by the subsystem or pathway that their identifiers have in BiGG, VMH, KEGG or MetaCyc, so a group may be only a fragment of its pathway.

1. acetate reversible transport via proton symport (rxn05488_c0), EC 2.A.1.13.-
   Acetate [cytosol] + H+ [cytosol] -> H+ [extracellular space] + Acetate [extracellular space]

2. D-glucose transport via PEP:Pyr PTS (rxn05226_c0)
   Phosphoenolpyruvate [cytosol] + D-Glucose [extracellular space] -> D-glucose-6-phosphate [cytosol] + Pyruvate [cytosol]

3. Na+/Proline-L symporter (rxn05221_c0)
   L-Proline [extracellular space] + Na+ [extracellular space] <-> L-Proline [cytosol] + Na+ [cytosol]
   Genes: GCF_001077695.1_assembly_NZ_JXRW01000002.1_85_CDS and GCF_001077695.1_assembly_NZ_JXRW01000026.1_10_CDS

4. Butyrate transport via proton symport, reversible (rxn05683_c0)
   H+ [extracellular space] + Butyrate [extracellular space] <-> H+ [cytosol] + Butyrate [cytosol]
   Genes: GCF_001077695.1_assembly_NZ_JXRW01000025.1_46_CDS

5. L-alanine transport in via proton symport (rxn05496_c0)
   L-Alanine [extracellular space] + H+ [extracellular space] <-> H+ [cytosol] + L-Alanine [cytosol]

6. Branched chain amino acid:H+ symporter (Leucine) (rxn05243_c0)
   H+ [extracellular space] + L-Leucine [extracellular space] <-> L-Leucine [cytosol] + H+ [cytosol]

7. L-lysine transport out via proton antiport reversible (rxn05305_c0)
   L-Lysine [cytosol] + H+ [extracellular space] <-> H+ [cytosol] + L-Lysine [extracellular space]

8. HISt2 (rxn05299_c0)
   L-Histidine [extracellular space] + H+ [extracellular space] <-> L-Histidine [cytosol] + H+ [cytosol]

9. THRt2 (rxn05300_c0)
   L-Threonine [extracellular space] + H+ [extracellular space] <-> L-Threonine [cytosol] + H+ [cytosol]

10. manganese transport in via proton symport (rxn05618_c0), EC 2.A.55.-.-
   H+ [extracellular space] + Mn2+ [extracellular space] -> H+ [cytosol] + Mn2+ [cytosol]